One subsystem of SRR9220470.asm1 (Gibbons-Lab/2021_microbiome_course_data), a genome-scale metabolic model of an organism or community that the file does not name: 78 reactions and 1 gene.
The model file names no subsystems; reactions are grouped by the subsystem or pathway that their identifiers have in BiGG, VMH, KEGG or MetaCyc, so a group may be only a fragment of its pathway.

- 3 AMP [extracellular space] <-> 3 AMP [periplasm]. 3AMP transport via diffusion (extracellular to periplasm), no gene assigned.
- 3 CMP [extracellular space] <-> 3 CMP [periplasm]. 3CMP transport via diffusion (extracellular to periplasm), no gene assigned.
- Guanosine 3 phosphate [extracellular space] <-> Guanosine 3 phosphate [periplasm]. 3GMP transport via diffusion (extracellular to periplasm), no gene assigned.
- 3 UMP [extracellular space] <-> 3 UMP [periplasm]. 3UMP transport via diffusion (extracellular to periplasm), no gene assigned.
- 5-Dehydro-D-gluconate [extracellular space] <-> 5-Dehydro-D-gluconate [periplasm]. 5-Dehydro-D-gluconate transport via diffusion (extracellular to periplasm), no gene assigned.
- 4-Aminobutanoate [extracellular space] <-> 4-Aminobutanoate [periplasm]. 4-aminobutyrate transport via diffusion (extracellular to periplasm), no gene assigned.
- N-Acetyl-D-glucosamine [extracellular space] <-> N-Acetyl-D-glucosamine [periplasm]. N-Acetyl-D-glucosamine transport via diffusion (extracellular to periplasm), no gene assigned.
- Adenine [extracellular space] <-> Adenine [periplasm]. Adenine transport via diffusion (extracellular to periplasm), no gene assigned.
- 2-Oxoglutarate [extracellular space] <-> 2-Oxoglutarate [periplasm]. Alpha-ketoglutarate transport via diffusion (extracellular to periplasm), no gene assigned.
- D-Alanyl-D-alanine [extracellular space] <-> D-Alanyl-D-alanine [periplasm]. D-alanyl-D-alanine (DalaDala) transport via diffusion (extracellular to periplasm), no gene assigned.
- L-Alanine [extracellular space] <-> L-Alanine [periplasm]. L-alanine transport via diffusion (extracellular to periplasm), no gene assigned.
- N-Acetyl-D-glucosamine(anhydrous)N-Acetylmuramic acid [extracellular space] <-> N-Acetyl-D-glucosamine(anhydrous)N-Acetylmuramic acid [periplasm]. GlcNAc-anhMurNAc transport via diffusion (extracellular to periplasm), no gene assigned.
- L-Arginine [extracellular space] <-> L-Arginine [periplasm]. L-arginine transport via diffusion (extracellular to periplasm), no gene assigned.
- L-Aspartate [extracellular space] <-> L-Aspartate [periplasm]. L-aspartate transport via diffusion (extracellular to periplasm), no gene assigned.
- Beta-Alanine [extracellular space] <-> Beta-Alanine [periplasm]. Beta-alanine transport via diffusion (extracellular to periplasm), no gene assigned.
- Cadmium [extracellular space] <-> Cadmium [periplasm]. Cadmium (Cd+2) transport via diffusion (extracellular to periplasm), no gene assigned.
- Choline [extracellular space] <-> Choline [periplasm]. Choline transport via diffusion (extracellular to periplasm), no gene assigned.
- N,N'-diacetylchitobiose [extracellular space] <-> N,N'-diacetylchitobiose [periplasm]. Chitobiose transport via diffusion (extracellular to periplasm), no gene assigned.
- Citrate [extracellular space] <-> Citrate [periplasm]. Citrate transport via diffusion (extracellular to periplasm), no gene assigned.
- Cellobiose [extracellular space] <-> Cellobiose [periplasm]. Cellobiose transport transport via diffusion extracellular to periplasm, no gene assigned.
- Chloride [extracellular space] <-> Chloride [periplasm]. Chloride (Cl-1) transport via diffusion (extracellular to periplasm), no gene assigned.
- Chloramphenicol [extracellular space] <-> Chloramphenicol [periplasm]. Chloramphenicol transport via diffusion (extracellular to periplasm), no gene assigned.
- CO2 [extracellular space] <-> CO2 [periplasm]. CO2 transport via diffusion (extracellular to periplasm), spontaneous (no gene).
- L-Carnitine [extracellular space] <-> L-Carnitine [periplasm]. L-carnitine transport via diffusion (extracellular to periplasm), no gene assigned.
- Decanoate (n-C10:0) [extracellular space] <-> Decanoate (n-C10:0) [periplasm]. Decanoate transport via diffusion (extracellular to periplasm), no gene assigned.
- D-Serine [extracellular space] <-> D-Serine [periplasm]. D-serine transport via diffusion (extracellular to periplasm), no gene assigned.
- Ethanolamine [extracellular space] <-> Ethanolamine [periplasm]. Ethanolamine transport via diffusion (extracellular), no gene assigned.
- Fe2+ [extracellular space] <-> Fe2+ [periplasm]. Iron (II) transport via diffusion (extracellular to periplasm), no gene assigned.
- Iron (Fe3+) [extracellular space] <-> Iron (Fe3+) [periplasm]. Iron (III) transport via diffusion (extracellular to periplasm), no gene assigned.
- D-Glucose 1-phosphate [extracellular space] <-> D-Glucose 1-phosphate [periplasm]. D-glucose 1-phosphate transport via diffusion, no gene assigned.
- Sn-Glycero-3-phosphocholine [extracellular space] <-> Sn-Glycero-3-phosphocholine [periplasm]. Glycero-3-phosphocholine transport via diffusion (extracellular to periplasm), no gene assigned.
- Sn-Glycero-3-phosphoethanolamine [extracellular space] <-> Sn-Glycero-3-phosphoethanolamine [periplasm]. Glycero-3-phosphoethanolamine transport via diffusion (extracellular to periplasm), no gene assigned.
- Sn-Glycero-3-phospho-1-inositol [extracellular space] <-> Sn-Glycero-3-phospho-1-inositol [periplasm]. Glycero-3-phospho-1-inositol transport via diffusion (extracellular to periplasm), no gene assigned.
- D-Gluconate [extracellular space] <-> D-Gluconate [periplasm]. D-gluconate transport via diffusion (extracellular to periplasm), no gene assigned.
- L-Glutamine [extracellular space] <-> L-Glutamine [periplasm]. L-glutamine transport via diffusion (extracellular to periplasm), no gene assigned.
- Glycine betaine [extracellular space] <-> Glycine betaine [periplasm]. Glycine betaine transport via diffusion (extracellular to periplasm), no gene assigned.
- Glycerol 2-phosphate [extracellular space] <-> Glycerol 2-phosphate [periplasm]. Glycerol-2-phosphate transport via diffusion (extracellular to periplasm), no gene assigned.
- H2O [extracellular space] <-> H2O [periplasm]. H2O transport via diffusion (extracellular to periplasm), spontaneous (no gene).
- L-Histidine [extracellular space] <-> L-Histidine [periplasm]. L-histidine transport via diffusion (extracellular to periplasm), no gene assigned.
- Hexanoate (n-C6:0) [extracellular space] <-> Hexanoate (n-C6:0) [periplasm]. Hexanoate transport via diffusion (extracellular to periplasm), no gene assigned.
- L-Idonate [extracellular space] <-> L-Idonate [periplasm]. L-idonate transport via diffusion (extracellular to periplasm), no gene assigned.
- L-alanine-L-glutamate [extracellular space] <-> L-alanine-L-glutamate [periplasm]. L-alanyl-L-glutamate transport via diffusion (extracellular to periplasm), no gene assigned.
- L-Leucine [extracellular space] <-> L-Leucine [periplasm]. L-leucine transport via diffusion (extracellular to periplasm), no gene assigned.
- L-Lysine [extracellular space] <-> L-Lysine [periplasm]. L-lysine transport via diffusion (extracellular to periplasm), no gene assigned.
- D-Mannose [extracellular space] <-> D-Mannose [periplasm]. D-mannose transport via diffusion (extracellular to periplasm), no gene assigned.
- Methanol [extracellular space] <-> Methanol [periplasm]. Methanol transport via diffusion (extracellular to periplasm), spontaneous (no gene).
- D-Methionine [extracellular space] <-> D-Methionine [periplasm]. D-methionine transport via diffusion (extracellular to periplasm), no gene assigned.
- L-Methionine [extracellular space] <-> L-Methionine [periplasm]. L-methionine transport via diffusion (extracellular to periplasm), no gene assigned.
- Magnesium [extracellular space] <-> Magnesium [periplasm]. Magnesium (Mg+2) transport via diffusion (extracellular to periplasm), no gene assigned.
- S-Methyl-L-methionine [extracellular space] <-> S-Methyl-L-methionine [periplasm]. S-methyl-L-methionine transport via diffusion (extracellular to periplasm), no gene assigned.
- Ammonium [extracellular space] <-> Ammonium [periplasm]. Ammonia transport via diffusion (extracellular to periplasm), spontaneous (no gene).
- NMN [extracellular space] <-> NMN [periplasm]. NMN transport via diffusion (extracellular to periplasm), no gene assigned.
- Nitrite [extracellular space] <-> Nitrite [periplasm]. Nitrite transport via diffusion (extracellular to periplasm), no gene assigned.
- Nitrate [extracellular space] <-> Nitrate [periplasm]. Nitrate transport via diffusion (extracellular to periplasm), no gene assigned.
- O2 [extracellular space] <-> O2 [periplasm]. Oxygen transport via diffusion (extracellular to periplasm), spontaneous (no gene).
- Octanoate (n-C8:0) [extracellular space] <-> Octanoate (n-C8:0) [periplasm]. Octanoate transport via diffusion (extracellular to periplasm), no gene assigned.
- Ornithine [extracellular space] <-> Ornithine [periplasm]. Ornithine transport via diffusion (extracellular to periplasm), no gene assigned.
- Phenylacetaldehyde [extracellular space] <-> Phenylacetaldehyde [periplasm]. Phenethylacetaldehyde transport via diffusion (extracellular to periplasm), no gene assigned.
- Phenethylamine [extracellular space] <-> Phenethylamine [periplasm]. Phenethylamine transport via diffusion (extracellular to periplasm), no gene assigned.
- Propionate (n-C3:0) [extracellular space] <-> Propionate (n-C3:0) [periplasm]. Propionate transport via diffusion, no gene assigned.
- L-Proline [extracellular space] <-> L-Proline [periplasm]. L-proline transport via diffusion (extracellular to periplasm), no gene assigned.
- O-Phospho-L-serine [extracellular space] <-> O-Phospho-L-serine [periplasm]. Phospho-L-serine transport via diffusion (extracellular to periplasm), no gene assigned.
- Alpha-D-Ribose 5-phosphate [extracellular space] <-> Alpha-D-Ribose 5-phosphate [periplasm]. Ribose 5-phosphate transport via diffusion (extracellular to periplasm), no gene assigned.
- Raffinose [extracellular space] <-> Raffinose [periplasm]. Raffinose transport transport via diffusion extracellular to periplasm, no gene assigned.
- Selenate [extracellular space] <-> Selenate [periplasm]. Selenate transport via diffusion (extracellular to periplasm), no gene assigned.
- Shikimate [extracellular space] <-> Shikimate [periplasm]. Shikimate transport via diffusion (extracellular to periplasm), no gene assigned.
- Selenite [extracellular space] <-> Selenite [periplasm]. Selenite transport via diffusion (extracellular to periplasm), no gene assigned.
- Sulfate [extracellular space] <-> Sulfate [periplasm]. Sulfate transport via diffusion (extracellular to periplasm), no gene assigned.
- Sucrose [extracellular space] <-> Sucrose [periplasm]. Sucrose transport transport via diffusion (extracellular to periplasm), no gene assigned.
- Sucrose [periplasm] -> Sucrose [cytosol]. Sucrose transport via permease, encoded by k141_13_189.
- L-Threonine O-3-phosphate [extracellular space] <-> L-Threonine O-3-phosphate [periplasm]. Phospho-L-threonine transport via diffusion (extracellular to periplasm), no gene assigned.
- Trehalose [extracellular space] <-> Trehalose [periplasm]. Trehalose transport via diffusion (extracellular to periplasm), no gene assigned.
- UMP [extracellular space] <-> UMP [periplasm]. UMP transport via diffusion (extracellular to periplasm), no gene assigned.
- Urate [extracellular space] <-> Urate [periplasm]. Uric acid transport, no gene assigned.
- Uracil [extracellular space] <-> Uracil [periplasm]. Uracil transport via diffusion (extracellular to periplasm), no gene assigned.
- L-Valine [extracellular space] <-> L-Valine [periplasm]. L-valine transport via diffusion (extracellular to periplasm), no gene assigned.
- Xanthine [extracellular space] <-> Xanthine [periplasm]. Xanthine transport via diffusion (extracellular to periplasm), no gene assigned.
- D-Xylose [extracellular space] <-> D-Xylose [periplasm]. D-xylose transport via diffusion (extracellular to periplasm), no gene assigned.

Subsystem: Transport, Outer Membrane Porin